Transport, Mitochondrial in an organism or community that the file does not name
Subsystem of SRR22360844_bin.10 (ParkinsonLab/Chicken_microbiome), a genome-scale metabolic model of an organism or community that the file does not name. It holds 8 reactions.
The model file names no subsystems; reactions are grouped by the subsystem or pathway that their identifiers have in BiGG, VMH, KEGG or MetaCyc, so a group may be only a fragment of its pathway.

- H+ [extracellular space] + L-Threonine [extracellular space] <-> H+ [cytosol] + L-Threonine [cytosol]. THRt2, no gene assigned.
- H+ [extracellular space] + L-Tyrosine [extracellular space] <-> H+ [cytosol] + L-Tyrosine [cytosol]. TYRt6 (EC 2.A.3.1.-), no gene assigned.
- H+ [extracellular space] + L-Phenylalanine [extracellular space] <-> H+ [cytosol] + L-Phenylalanine [cytosol]. PHEt6 (EC 2.A.3.1.-), no gene assigned.
- H+ [extracellular space] + L-Serine [extracellular space] <-> H+ [cytosol] + L-Serine [cytosol]. SERt2 (EC 2.A.42.-.-), no gene assigned.
- 2 H+ [extracellular space] + Phosphorus [extracellular space] <-> Phosphate [cytosol] + 2 H+ [cytosol]. Inorganic phosphate transporter (EC 2.A.20.-.-), no gene assigned.
- H+ [extracellular space] + Glycine [extracellular space] <-> H+ [cytosol] + Glycine [cytosol]. glycine transport in/out via proton symport (EC 2.A.3.1.-), no gene assigned.
- H+ [extracellular space] + L-Tryptophan [extracellular space] <-> H+ [cytosol] + L-Tryptophan [cytosol]. L-tryptophan transport in via proton symport (EC 2.A.3.1.-), no gene assigned.
- H+ [extracellular space] + L-Lysine [extracellular space] <-> H+ [cytosol] + L-Lysine [cytosol]. Lysine transporter, no gene assigned.